# Fructose and mannose metabolism - Geobacillus sp. C56-T3
KEGG pathway gct00051
Organism: Geobacillus sp. C56-T3 (Prokaryotes > Bacteria > Bacilli > Geobacillus)
Projected from a reference pathway through KEGG orthologs, so not all of it need apply to this organism.
Class: Metabolism > Carbohydrate metabolism

## GDP-Man biosynthesis, Fru-6P => GDP-Man (module M01000, complete in this genome)
1. D-Fructose 6-phosphate <=> D-Mannose 6-phosphate. D-Mannose 6-phosphate <=> D-Fructose 6-phosphate (R00772, EC 5.3.1.8). Catalysed by mannose-6-phosphate isomerase: GC56T3_3446.
2. D-Mannose 6-phosphate <=> D-Mannose 1-phosphate (R01818, EC 5.4.2.8). Catalysed by phosphomannomutase / phosphoglucomutase: GC56T3_0412.
3. D-Mannose 1-phosphate => GDP-mannose. GTP + D-Mannose 1-phosphate <=> Diphosphate + GDP-mannose (R00885, EC 2.7.7.13). Catalysed by mannose-1-phosphate guanylyltransferase: GC56T3_0409.

## Further reactions
- D-Fructose => D-Fructose 6-phosphate. ATP + D-Fructose <=> ADP + D-Fructose 6-phosphate (R00760, EC 2.7.1.4). Catalysed by fructokinase: GC56T3_3216.
- D-Fructose 6-phosphate => D-Fructose 1,6-bisphosphate. ATP + D-Fructose 6-phosphate <=> ADP + D-Fructose 1,6-bisphosphate (R00756, EC 2.7.1.11). Catalysed by 6-phosphofructokinase 1: GC56T3_0753.
- D-Fructose 1,6-bisphosphate => D-Fructose 6-phosphate. D-Fructose 1,6-bisphosphate + H2O <=> D-Fructose 6-phosphate + Orthophosphate (R00762, EC 3.1.3.11). Catalysed by fructose-1,6-bisphosphatase II: GC56T3_3368.
- D-Fructose 1,6-bisphosphate <=> D-Glyceraldehyde 3-phosphate. D-Fructose 1,6-bisphosphate <=> Glycerone phosphate + D-Glyceraldehyde 3-phosphate (R01068, EC 4.1.2.13). Catalysed by fructose-bisphosphate aldolase, class II: GC56T3_3371.
- D-Glyceraldehyde 3-phosphate <=> Glycerone phosphate (R01015, EC 5.3.1.1). Catalysed by triosephosphate isomerase (TIM): GC56T3_3075.
- D-Fructose 1-phosphate <=> Glycerone phosphate + D-Glyceraldehyde (R02568, EC 4.1.2.13). Catalysed by fructose-bisphosphate aldolase, class II: GC56T3_3371.
- D-Fructose 1-phosphate => D-Fructose 1,6-bisphosphate. ATP + D-Fructose 1-phosphate <=> ADP + D-Fructose 1,6-bisphosphate (R13203, EC 2.7.1.56). Catalysed by 1-phosphofructokinase: GC56T3_1698.
- D-Fructose => D-Fructose 1-phosphate. Protein N(pi)-phospho-L-histidine + D-Fructose <=> Protein histidine + D-Fructose 1-phosphate (R03232, EC 2.7.1.202). Catalysed by fructose PTS system EIIBC or EIIC component: GC56T3_1699.
- D-Sorbitol <=> D-Fructose. D-Sorbitol + NAD+ <=> D-Fructose + NADH + H+ (R00875, EC 1.1.1.14). Catalysed by L-iditol 2-dehydrogenase: GC56T3_1462.
- alpha-D-Glucose <=> D-Fructose (R00878, EC 5.3.1.5). Catalysed by xylose isomerase: GC56T3_1664.
- D-Allose 6-phosphate <=> D-Allulose 6-phosphate (R09030, EC 5.3.1.6). Catalysed by ribose 5-phosphate isomerase B: GC56T3_3355.
- D-Mannitol 1-phosphate <=> D-Fructose 6-phosphate. D-Mannitol 1-phosphate + NAD+ <=> D-Fructose 6-phosphate + NADH + H+ (R00758, EC 1.1.1.17). Catalysed by mannitol-1-phosphate 5-dehydrogenase: GC56T3_1569.
- Mannitol => D-Mannitol 1-phosphate. Protein N(pi)-phospho-L-histidine + Mannitol <=> Protein histidine + D-Mannitol 1-phosphate (R02704, EC 2.7.1.197). Catalysed by mannitol PTS system EIIA component: GC56T3_1568; mannitol PTS system EIICBA or EIICB component: GC56T3_1566.

## Modules complete in this genome
- GDP-Man biosynthesis, Fru-6P => GDP-Man (M01000)
